Pathway: Degradation of aromatic compounds - Pseudomonas paraeruginosa
KEGG pathway ppaa01220
Organism: Pseudomonas paraeruginosa (Prokaryotes > Bacteria > other Gammaproteobacteria > Pseudomonas)
Projected from a reference pathway through KEGG orthologs, so not all of it need apply to this organism.
Only part of this genome's gene assignments is listed here.
Class: Pathway map

[Benzoate degradation, benzoate => catechol / methylbenzoate => methylcatechol (module M00551, complete in this genome)]
1) Benzoate => (1R,6S)-1,6-Dihydroxycyclohexa-2,4-diene-1-carboxylate. Benzoate + NADH + H+ + Oxygen <=> (1R,6S)-1,6-Dihydroxycyclohexa-2,4-diene-1-carboxylate + NAD+ (R05621, EC 1.14.12.10). Catalysed by benzoate/toluate 1,2-dioxygenase subunit alpha: benA (B7D75_12585); benzoate/toluate 1,2-dioxygenase subunit beta: benB (B7D75_12590); benzoate/toluate 1,2-dioxygenase reductase component: B7D75_12595.
2) (1R,6S)-1,6-Dihydroxycyclohexa-2,4-diene-1-carboxylate => Catechol. (1R,6S)-1,6-Dihydroxycyclohexa-2,4-diene-1-carboxylate + NAD+ <=> Catechol + NADH + CO2 + H+ (R00813, EC 1.3.1.25). Catalysed by dihydroxycyclohexadiene carboxylate dehydrogenase: B7D75_12600.
3) New starting compound: Toluate => cis-1,2-Dihydroxy-4-methylcyclohexa-3,5-diene-1-carboxylate. Toluate + Oxygen + NADH + H+ <=> cis-1,2-Dihydroxy-4-methylcyclohexa-3,5-diene-1-carboxylate + NAD+ (R05290, EC 1.14.12.-). Catalysed by benzoate/toluate 1,2-dioxygenase subunit alpha: benA; benzoate/toluate 1,2-dioxygenase subunit beta: benB; benzoate/toluate 1,2-dioxygenase reductase component: B7D75_12595.
4) cis-1,2-Dihydroxy-4-methylcyclohexa-3,5-diene-1-carboxylate => 4-Methylcatechol. cis-1,2-Dihydroxy-4-methylcyclohexa-3,5-diene-1-carboxylate + NAD+ <=> 4-Methylcatechol + CO2 + NADH + H+ (R05292, EC 1.3.1.67). Catalysed by dihydroxycyclohexadiene carboxylate dehydrogenase: B7D75_12600.
5) New starting compound: o-Toluate => 1,2-Dihydroxy-6-methylcyclohexa-3,5-dienecarboxylate. o-Toluate + Oxygen + NADH + H+ <=> 1,2-Dihydroxy-6-methylcyclohexa-3,5-dienecarboxylate + NAD+ (R05428, EC 1.14.12.-). Catalysed by benzoate/toluate 1,2-dioxygenase subunit alpha: benA; benzoate/toluate 1,2-dioxygenase subunit beta: benB; benzoate/toluate 1,2-dioxygenase reductase component: B7D75_12595.
6) 1,2-Dihydroxy-6-methylcyclohexa-3,5-dienecarboxylate => 2,3-Dihydroxytoluene. 1,2-Dihydroxy-6-methylcyclohexa-3,5-dienecarboxylate + NAD+ <=> 2,3-Dihydroxytoluene + NADH + CO2 + H+ (R05314, EC 1.3.1.68). Catalysed by dihydroxycyclohexadiene carboxylate dehydrogenase: B7D75_12600.
7) New starting compound: m-Methylbenzoate => 1,6-Dihydroxy-5-methylcyclohexa-2,4-dienecarboxylate. m-Methylbenzoate + NADH + Oxygen + H+ <=> 1,6-Dihydroxy-5-methylcyclohexa-2,4-dienecarboxylate + NAD+ (R05665, EC 1.14.12.-). Catalysed by benzoate/toluate 1,2-dioxygenase subunit alpha: benA; benzoate/toluate 1,2-dioxygenase subunit beta: benB; benzoate/toluate 1,2-dioxygenase reductase component: B7D75_12595.
8) 1,6-Dihydroxy-5-methylcyclohexa-2,4-dienecarboxylate => 2,3-Dihydroxytoluene. 1,6-Dihydroxy-5-methylcyclohexa-2,4-dienecarboxylate + NAD+ <=> 2,3-Dihydroxytoluene + CO2 + NADH + H+ (R05309, EC 1.3.1.-). Catalysed by dihydroxycyclohexadiene carboxylate dehydrogenase: B7D75_12600.

[Homoprotocatechuate degradation, homoprotocatechuate => 2-oxohept-3-enedioate (module M00533, complete in this genome)]
1) 3,4-Dihydroxyphenylacetate => 2-Hydroxy-5-carboxymethylmuconate semialdehyde. 3,4-Dihydroxyphenylacetate + Oxygen <=> 2-Hydroxy-5-carboxymethylmuconate semialdehyde (R03303, EC 1.13.11.15). Catalysed by 3,4-dihydroxyphenylacetate 2,3-dioxygenase: hpaD (B7D75_04070).
2) 2-Hydroxy-5-carboxymethylmuconate semialdehyde => 5-Carboxymethyl-2-hydroxymuconate. 2-Hydroxy-5-carboxymethylmuconate semialdehyde + NAD+ + H2O <=> 5-Carboxymethyl-2-hydroxymuconate + NADH + H+ (R04418, EC 1.2.1.60). Catalysed by 5-carboxymethyl-2-hydroxymuconic-semialdehyde dehydrogenase: hpaE (B7D75_04075).
3) 5-Carboxymethyl-2-hydroxymuconate <=> 5-Carboxy-2-oxohept-3-enedioate (R04379, EC 5.3.3.10). Catalysed by 5-carboxymethyl-2-hydroxymuconate isomerase: B7D75_04065, B7D75_15160.
4) 5-Carboxy-2-oxohept-3-enedioate => 2-Hydroxyhepta-2,4-dienedioate. 5-Carboxy-2-oxohept-3-enedioate <=> 2-Hydroxyhepta-2,4-dienedioate + CO2 (R04380, EC 4.1.1.68). Catalysed by 5-oxopent-3-ene-1,2,5-tricarboxylate decarboxylase / 2-hydroxyhepta-2,4-diene-1,7-dioate isomerase: B7D75_04080, B7D75_04085.
5) 2-Hydroxyhepta-2,4-dienedioate => 2-Oxohept-3-enedioate. 2-Oxohept-3-enedioate <=> 2-Hydroxyhepta-2,4-dienedioate (R04134, EC 5.3.3.-). Catalysed by 5-oxopent-3-ene-1,2,5-tricarboxylate decarboxylase / 2-hydroxyhepta-2,4-diene-1,7-dioate isomerase: B7D75_04080, B7D75_04085.

[Catechol ortho-cleavage, catechol => 3-oxoadipate (module M00568, complete in this genome)]
1) Catechol => cis,cis-Muconate. Catechol + Oxygen <=> cis,cis-Muconate (R00817, EC 1.13.11.1). Catalysed by catechol 1,2-dioxygenase: catA (B7D75_12645).
2) cis,cis-Muconate <=> (S)-5-Oxo-2,5-dihydrofuran-2-acetate (R06989, EC 5.5.1.1). Catalysed by muconate cycloisomerase: B7D75_12635.
3) (S)-5-Oxo-2,5-dihydrofuran-2-acetate <=> 2-Oxo-2,3-dihydrofuran-5-acetate (R06990, EC 5.3.3.4). Catalysed by muconolactone D-isomerase: catC (B7D75_12640).
4) 2-Oxo-2,3-dihydrofuran-5-acetate => 3-Oxoadipate. 2-Oxo-2,3-dihydrofuran-5-acetate + H2O <=> 3-Oxoadipate (R02991, EC 3.1.1.24). Catalysed by 3-oxoadipate enol-lactonase: pcaD (B7D75_01180), B7D75_08860.

[Further reactions]
  2-Hydroxymuconate <=> gamma-Oxalocrotonate (R03966, EC 5.3.2.6). Catalysed by 4-oxalocrotonate tautomerase: B7D75_14660.
  2-Hydroxy-5-methyl-cis,cis-muconate <=> 2-Oxo-5-methyl-cis-muconate (R05389, EC 5.3.2.6). Catalysed by 4-oxalocrotonate tautomerase: B7D75_14660.
  4-Methylbenzyl alcohol => p-Tolualdehyde. 4-Methylbenzyl alcohol + NAD+ <=> p-Tolualdehyde + NADH + H+ (R05282, EC 1.1.1.90). Catalysed by aryl-alcohol dehydrogenase: B7D75_20205.
  2-Methylbenzyl alcohol => 2-Methylbenzaldehyde. 2-Methylbenzyl alcohol + NAD+ <=> 2-Methylbenzaldehyde + NADH + H+ (R05348, EC 1.1.1.90). Catalysed by aryl-alcohol dehydrogenase: B7D75_20205.
  3-Methylbenzyl alcohol => 3-Methylbenzaldehyde. 3-Methylbenzyl alcohol + NAD+ <=> 3-Methylbenzaldehyde + NADH + H+ (R05347, EC 1.1.1.90). Catalysed by aryl-alcohol dehydrogenase: B7D75_20205.
  Benzyl alcohol => Benzaldehyde. Benzyl alcohol + NAD+ <=> Benzaldehyde + NADH + H+ (R01763, EC 1.1.1.90). Catalysed by aryl-alcohol dehydrogenase: B7D75_20205.
  4-Methylcatechol => 3-Methyl-cis,cis-hexadienedioate. 4-Methylcatechol + Oxygen <=> 3-Methyl-cis,cis-hexadienedioate (R05299, EC 1.13.11.1). Catalysed by catechol 1,2-dioxygenase: catA.
  3-Methyl-cis,cis-hexadienedioate <=> 3-Methylmuconolactone (R09229, EC 5.5.1.1). Catalysed by muconate cycloisomerase: B7D75_12635.
  Toluate => cis-1,2-Dihydroxy-4-methylcyclohexa-3,5-diene-1-carboxylate. Toluate + Oxygen + NADPH + H+ <=> cis-1,2-Dihydroxy-4-methylcyclohexa-3,5-diene-1-carboxylate + NADP+ (R05291, EC 1.14.12.-). Catalysed by benzoate/toluate 1,2-dioxygenase subunit alpha: benA; benzoate/toluate 1,2-dioxygenase subunit beta: benB; benzoate/toluate 1,2-dioxygenase reductase component: B7D75_12595.
  cis-1,2-Dihydroxy-4-methylcyclohexa-3,5-diene-1-carboxylate => 4-Methylcatechol. cis-1,2-Dihydroxy-4-methylcyclohexa-3,5-diene-1-carboxylate + NADP+ <=> 4-Methylcatechol + CO2 + NADPH + H+ (R05293, EC 1.3.1.67). Catalysed by dihydroxycyclohexadiene carboxylate dehydrogenase: B7D75_12600.
  3,4-Dihydroxybenzoate => 3-Carboxy-cis,cis-muconate. 3,4-Dihydroxybenzoate + Oxygen <=> 3-Carboxy-cis,cis-muconate (R01631, EC 1.13.11.3). Catalysed by protocatechuate 3,4-dioxygenase, alpha subunit: pcaG (B7D75_00825); protocatechuate 3,4-dioxygenase, beta subunit: pcaH (B7D75_00820).
  3-Carboxy-cis,cis-muconate => 2-Carboxy-2,5-dihydro-5-oxofuran-2-acetate. 2-Carboxy-2,5-dihydro-5-oxofuran-2-acetate <=> 3-Carboxy-cis,cis-muconate (R03307, EC 5.5.1.2). Catalysed by 3-carboxy-cis,cis-muconate cycloisomerase: B7D75_01175.
  2-Carboxy-2,5-dihydro-5-oxofuran-2-acetate => 2-Oxo-2,3-dihydrofuran-5-acetate. 2-Carboxy-2,5-dihydro-5-oxofuran-2-acetate <=> 2-Oxo-2,3-dihydrofuran-5-acetate + CO2 (R03470, EC 4.1.1.44). Catalysed by 4-carboxymuconolactone decarboxylase: pcaC (B7D75_01185), B7D75_23090.
  4-Hydroxybenzoate => 3,4-Dihydroxybenzoate. 4-Hydroxybenzoate + Oxygen + NADPH + H+ <=> 3,4-Dihydroxybenzoate + NADP+ + H2O (R01298, EC 1.14.13.2). Catalysed by p-hydroxybenzoate 3-monooxygenase: pobA (B7D75_01250).
  Benzoate => (1R,6S)-1,6-Dihydroxycyclohexa-2,4-diene-1-carboxylate. Benzoate + NADPH + H+ + Oxygen <=> (1R,6S)-1,6-Dihydroxycyclohexa-2,4-diene-1-carboxylate + NADP+ (R05622, EC 1.14.12.10). Catalysed by benzoate/toluate 1,2-dioxygenase subunit alpha: benA; benzoate/toluate 1,2-dioxygenase subunit beta: benB; benzoate/toluate 1,2-dioxygenase reductase component: B7D75_12595.
  4-Hydroxyphenylacetate => 3,4-Dihydroxyphenylacetate. 4-Hydroxyphenylacetate + Oxygen + NADH + H+ <=> 3,4-Dihydroxyphenylacetate + NAD+ + H2O (R02698, EC 1.14.14.9). Catalysed by 4-hydroxyphenylacetate 3-monooxygenase: hpaB (B7D75_04250); flavin reductase (NADH): hpaC (B7D75_04245).
  2-Chloromaleylacetate => 2-Maleylacetate. 2-Chloromaleylacetate + NADH <=> 2-Maleylacetate + NAD+ + Cl- (R05355, EC 1.3.1.32). Catalysed by maleylacetate reductase: B7D75_17810.
  1-Hydroxymethylnaphthalene => 1-Naphthaldehyde. 1-Hydroxymethylnaphthalene + NAD+ <=> 1-Naphthaldehyde + NADH + H+ (R06917, EC 1.1.1.1). Catalysed by S-(hydroxymethyl)glutathione dehydrogenase / alcohol dehydrogenase: B7D75_07005; alcohol dehydrogenase, propanol-preferring: B7D75_28155.
  (2-Naphthyl)methanol => 2-Naphthaldehyde. (2-Naphthyl)methanol + NAD+ <=> 2-Naphthaldehyde + NADH + H+ (R06927, EC 1.1.1.1). Catalysed by S-(hydroxymethyl)glutathione dehydrogenase / alcohol dehydrogenase: B7D75_07005; alcohol dehydrogenase, propanol-preferring: B7D75_28155.
  2-Bromomaleylacetate => 2-Maleylacetate. 2-Bromomaleylacetate + NADH + H+ <=> 2-Maleylacetate + NAD+ + Bromide (R07781, EC 1.3.1.32). Catalysed by maleylacetate reductase: B7D75_17810.
  2-Fluorobenzoate => 6-Fluorocyclohexadiene-cis,cis-1,2-diol-1-carboxylate. 2-Fluorobenzoate + NADH + H+ + Oxygen <=> 6-Fluorocyclohexadiene-cis,cis-1,2-diol-1-carboxylate + NAD+ (R08101, EC 1.14.12.10). Catalysed by benzoate/toluate 1,2-dioxygenase subunit alpha: benA; benzoate/toluate 1,2-dioxygenase subunit beta: benB; benzoate/toluate 1,2-dioxygenase reductase component: B7D75_12595.
  3-Fluorobenzoate => 5-Fluorocyclohexadiene-cis,cis-1,2-diol-1-carboxylate. 3-Fluorobenzoate + NADH + H+ + Oxygen <=> 5-Fluorocyclohexadiene-cis,cis-1,2-diol-1-carboxylate + NAD+ (R08109, EC 1.14.12.10). Catalysed by benzoate/toluate 1,2-dioxygenase subunit alpha: benA; benzoate/toluate 1,2-dioxygenase subunit beta: benB; benzoate/toluate 1,2-dioxygenase reductase component: B7D75_12595.
  5-Fluorocyclohexadiene-cis,cis-1,2-diol-1-carboxylate => 4-Fluorocatechol. 5-Fluorocyclohexadiene-cis,cis-1,2-diol-1-carboxylate + NAD+ <=> 4-Fluorocatechol + NADH + CO2 + H+ (R08112, EC 1.3.1.25). Catalysed by dihydroxycyclohexadiene carboxylate dehydrogenase: B7D75_12600.
  4-Fluorobenzoate => 4-Fluorocyclohexadiene-cis,cis-1,2-diol-1-carboxylate. 4-Fluorobenzoate + NADH + H+ + Oxygen <=> 4-Fluorocyclohexadiene-cis,cis-1,2-diol-1-carboxylate + NAD+ (R08110, EC 1.14.12.10). Catalysed by benzoate/toluate 1,2-dioxygenase subunit alpha: benA; benzoate/toluate 1,2-dioxygenase subunit beta: benB; benzoate/toluate 1,2-dioxygenase reductase component: B7D75_12595.
  4-Fluorocyclohexadiene-cis,cis-1,2-diol-1-carboxylate => 4-Fluorocatechol. 4-Fluorocyclohexadiene-cis,cis-1,2-diol-1-carboxylate + NAD+ <=> 4-Fluorocatechol + NADH + CO2 + H+ (R08113, EC 1.3.1.25). Catalysed by dihydroxycyclohexadiene carboxylate dehydrogenase: B7D75_12600.

[Modules complete in this genome]
  Homoprotocatechuate degradation, homoprotocatechuate => 2-oxohept-3-enedioate (M00533)
  Benzoate degradation, benzoate => catechol / methylbenzoate => methylcatechol (M00551)
  Catechol ortho-cleavage, catechol => 3-oxoadipate (M00568)
